Path2Models BMID000000140470: Lipoic acid metabolism
Organism: Shewanella loihica (strain ATCC BAA-1088 / PV-4)
4 reactions and 2 genes.
The model assigns no subsystems; reactions are grouped by the KEGG pathway of their KEGG reaction, so a group may be only a fragment of its pathway. Arrows are two-way because the pipeline did not curate directions.

- 2 5'-deoxyadenosine + 2 L-methionine zwitterion + a [lipoyl-carrier protein] N6-lipoyl-L-lysine ⇌ 2 S-adenosyl-L-methionine + Protein N6-(octanoyl)lysine + 2 a sulfur acceptor in the intracellular. protein N6-(octanoyl)lysine:sulfur sulfurtransferase (EC 2.8.1.8), encoded by Shew_2942. KEGG R07767.
- apoprotein + octanoyl-[acyl-carrier protein] ⇌ Protein N6-(octanoyl)lysine + holo-[acyl-carrier protein] in the intracellular. octanoyl-[acp]:protein N6-octanoyltransferase (EC 2.3.1.181), encoded by Shew_2941. KEGG R07766.
- holo-[acyl-carrier protein] + a [lipoyl-carrier protein] N6-lipoyl-L-lysine ⇌ Lipoyl-[acp] + apoprotein in the intracellular. lipoyl-[acp]:protein N6-lipoyltransferase (EC 2.3.1.181), encoded by Shew_2941. KEGG R07769.
- 2 5'-deoxyadenosine + 2 L-methionine zwitterion + Lipoyl-[acp] ⇌ 2 S-adenosyl-L-methionine + 2 a sulfur acceptor + octanoyl-[acyl-carrier protein] in the intracellular. octanoyl-[acp]:sulfur sulfurtransferase (EC 2.8.1.8), encoded by Shew_2942. KEGG R07768.

Genes: Shew_2942, Shew_2941